Oxidative Phosphorylation in Bacillus andreraoultii
Subsystem of EMBL GEMs Bacillus andreraoultii, a genome-scale metabolic model of Bacillus andreraoultii. It holds 13 reactions and 21 genes.
The model file names no subsystems; reactions are grouped by the subsystem or pathway that their identifiers have in BiGG, VMH, KEGG or MetaCyc, so a group may be only a fragment of its pathway.

- ATP [cytosol] + H2O [cytosol] + Calcium [extracellular space] → ADP [cytosol] + Calcium [cytosol] + H+ [cytosol] + Phosphate [cytosol]. Calcium transport via ABC system (EC 3.6.3.8), encoded by WP_033826729.1.
- Glycerol 3-phosphate + Ubiquinone-8 → Dihydroxyacetone phosphate + Ubiquinol-8 in the cytosol. Glycerol-3-phosphate dehydrogenase (ubiquinone-8), encoded by WP_033827627.1.
- 2-Demethylmenaquinone 8 + Glycerol 3-phosphate → 2-Demethylmenaquinol 8 + Dihydroxyacetone phosphate in the cytosol. Glycerol-3-phosphate dehydrogenase (demethylmenaquinone-8) (EC 1.1.99.5), encoded by WP_033827627.1.
- L-Lactate + Ubiquinone-8 → Pyruvate + Ubiquinol-8 in the cytosol. L-Lactate dehydrogenase (ubiquinone) (EC 1.1.2.3), encoded by WP_033829602.1 and WP_033829603.1 and WP_033829604.1.
- 2 H+ [cytosol] + Nitrate [cytosol] + Ubiquinol-8 [cytosol] → H2O [cytosol] + Nitrite [cytosol] + Ubiquinone-8 [cytosol] + 2 H+ [extracellular space]. Nitrate reductase (Ubiquinol-8), encoded by WP_033827066.1 and WP_033829485.1 and WP_033829486.1 and WP_042338146.1.
- H+ + Nicotinamide adenine dinucleotide phosphate - reduced + Ubiquinone → Nicotinamide adenine dinucleotide phosphate + Ubiquinol in the cytosol. QRr, encoded by WP_033828974.1.
- Flavin adenine dinucleotide reduced + Ubiquinone-8 → Flavin adenine dinucleotide oxidized + Ubiquinol-8 in the cytosol. Succinate dehyrdogenase, encoded by WP_033828256.1 and WP_033828257.1 and WP_033828258.1.
- H+ + Nicotinamide adenine dinucleotide phosphate - reduced + Oxidized thioredoxin → Nicotinamide adenine dinucleotide phosphate + Reduced thioredoxin in the cytosol. Thioredoxin reductase (NADPH) (EC 1.8.1.9), encoded by WP_033826667.1 or WP_033827425.1 or WP_033827852.1 or WP_033827994.1 or WP_033828125.1 or WP_033828527.1 or WP_075047830.1.
- Glycerol 3-phosphate + Menaquinone 8 → Dihydroxyacetone phosphate + Menaquinol 8 in the cytosol. Glycerol-3-phosphate dehydrogenase (menaquinone-8), encoded by WP_033827627.1.
- 2 H+ [cytosol] + Menaquinol 8 [cytosol] + Nitrate [cytosol] → H2O [cytosol] + Menaquinone 8 [cytosol] + Nitrite [cytosol] + 2 H+ [extracellular space]. Nitrate reductase (Menaquinol-8), encoded by WP_033827066.1 and WP_033829485.1 and WP_033829486.1 and WP_042338146.1.
- L-Lactate + Menaquinone 8 → Menaquinol 8 + Pyruvate in the cytosol. L-Lactate dehydrogenase (menaquinone) (EC 1.1.2.3), encoded by WP_033829602.1 and WP_033829603.1 and WP_033829604.1.
- H+ + Menaquinone 8 + Nicotinamide adenine dinucleotide - reduced → Menaquinol 8 + Nicotinamide adenine dinucleotide in the cytosol. NADH dehydrogenase (menaquinone-8 & 0 protons), encoded by WP_033828748.1.
- H+ + Menaquinone 8 + Nicotinamide adenine dinucleotide phosphate - reduced → Menaquinol 8 + Nicotinamide adenine dinucleotide phosphate in the cytosol. NADPH Quinone Reductase (Menaquinone-8), encoded by WP_033828748.1.

Genes: WP_033826729.1, WP_033827627.1, WP_033829602.1, WP_033829603.1, WP_033829604.1, WP_033828748.1, WP_033827066.1, WP_033829485.1, WP_033829486.1, WP_042338146.1, WP_033828974.1, WP_033828256.1, WP_033828257.1, WP_033828258.1, WP_033826667.1, WP_033827425.1, WP_033827852.1, WP_033827994.1, WP_033828125.1, WP_033828527.1, WP_075047830.1